Skeletal Muscle ['T1(81414)'] (ACabbia/tissueModels-distance): Exchange and demand reactions
Organism: an organism or community that the file does not name
148 reactions.

Boundary reactions, lysosome, leaves the system: protein-linked asparagine residue (N-glycosylation site).
Boundary reactions, mitochondrion, leaves the system: dCTP; dTTP(4-).
Boundary reactions, endoplasmic reticulum, leaves the system: deacylated-(phosphoethanolaminyl-dimannosyl),(phosphoethanolaminyl)-mannosyl-glucosaminyl-acylphosphatidylinositol; deacylated-glycophosphatidylinositol (GPI)-anchored protein; glycophosphatidylinositol (GPI) signal sequence (C-terminal peptide); phosphatidylethanolamine.
Boundary reactions, cytoplasm, leaves the system: spermine(4+); taurine; folic acid.
Boundary reactions, cytoplasm, both ways: L-citrulline; oleoyl-CoA(4-); 5(S)-HPETE(1-).
Boundary reactions, endoplasmic reticulum, both ways: acyl-GPI.
Boundary reactions, nucleus, leaves the system: gamma-aminobutyric acid.
Boundary reactions, extracellular space, both ways: 10-formyltetrahydrofolate(2-); 1-methylnicotinamide; 3,4-dihydroxyphenylethyleneglycol; 3',5'-cyclic GMP(1-); (S)-3-aminoisobutyric acid; (R)-3-aminoisobutyric acid; 1-methyl-4-imidazoleacetic acid; 17beta-hydroxy-5alpha-androstan-3-one; 5alpha-Dihydrotestosterone glucuronide; ADP(3-); ADP-D-ribose 2'-phosphate(4-); ADP-D-ribose(2-); all-cis-docosa-7,10,13,16-tetraenoic acid; beta-alanine; androsterone; androsterone 3-glucosiduronic acid; arachidate; arachidonate; L-ascorbate; ATP(4-); (+)-alpha-tocopherol; bilirubin(2-); 3',5'-cyclic AMP(1-); beta-carotene; chitin; (7Z,10Z,13Z,16Z,19Z)-docosapentaenoic acid; carbon monoxide; creatine; N-acylsphingosine 1-phosphate(2-); (4Z,7Z,10Z,13Z,16Z,19Z)-docosahexaenoate; hydrogen cyanide; diglyceride; (4Z,7Z,10Z,13Z,16Z)-docosa-4,7,10,13,16-pentaenoic acid; dehydroascorbide(1-); all-cis-icosa-8,11,14-trienoate; 2,6 dimethylheptanoyl carnitine; icosatetraenoic acid; elaidate; Lea glycolipid; alpha-Neu5Ac-(2->3)-beta-D-Gal (1->4)-[alpha-L-Fuc-(1->3)]-beta-D-GlcNAc-(1->3)-beta-D-Gal-(1->4)-beta-D-Glc-(1<->1')-Cer; Lacto-N-fucopentaosyl III ceramide; L-gamma-glutamyl-L-alanine; glycerate; alpha-Neu5Ac-(2->8)-alpha-Neu5Ac-(2->3)-beta-Gal-(1->3)-beta-GalNAc-(1->4)-[alpha-Neu5Ac-(2->3)]-beta-Gal-(1->4)-beta-Glc-(1<->1')-Cer; palmitoleate; cerotate; margarate; iodide; leukotriene A4(1-); leukotriene B4(1-); leukotriene C4(2-); lignocerate; 1-lysophosphatidylcholine; monoglyceride; L-Metanephrine; N-Acetyl-beta-D-glucosaminyl-1,2-alpha-D-mannosyl-1,3-(N-acetyl-beta-D-glucosaminyl-1,2-alpha-D-mannosyl-1,6)-(N-acetyl-beta-D-glucosaminyl-1,4)-beta-D-mannosyl-1,4-N-acetyl-beta-D-glucosaminyl-R; NAD(1-); noradrenaline; (15Z)-tetracosenoate; superoxide; octanoate; phosphatidylcholine; phosphatidylethanolamine; phosphatidylglycerol(1-); N(2)-phenylacetyl-L-glutaminate; phylloquinone; phytanate; phosphatidyl-L-serine(1-); pentadecanoic acid; All-trans-Retinol; fatty acid anion; (S)-3-sulfonatolactate(2-); sphinganine 1-phosphate(1-); all-cis-octadeca-6,9,12,15-tetraenoic acid; triglyceride; thiocyanate; (6Z,9Z,12Z,15Z,18Z,21Z)-tetracosahexaenoate; (6Z,9Z,12Z,15Z,18Z)-tetracosapentaenoate; all-cis-5,8,11,14,17-icosapentaenoate; testosterone; testosterone 17-glucosiduronic acid; UMP(2-); 7,9-dihydro-1H-purine-2,6,8(3H)-trione; UTP(4-); trans-vaccenate; calciol; 16-hydroxypalmitate; cholesterol ester; 7alpha,26-dihydroxycholesterol; 3-O-beta-D-galactosyl-sn-glycerol; uroporphyrinogen I(8-); coproporphyrinogen I(4-); L-citrulline; N,N'-diacetylchitobiose; maltoheptaose; 3-hydroxy butyryl carnitine; 3-hydroxydodecanoylcarnitine; 3-hydroxydecanoylcarnitine; 3-hydroxyhexadecenoylcarnitine; 3-hydroxyhexadecanoylcarnitine; 3-hydroxy-isovaleryl carnitine; 3-hydroxyoctadecadienoylcarnitine; 3-hydroxyoctadecanoyl carnitine; 3-hydroxy-octadecenoyl carnitine; 3-hydroxy-tetradecanoyl carnitine; 3-hydroxy tetradecenoyl-7-carnitine; 3-hydroxy trans7,10-hexadecadienoyl carnitine; 3-hydroxy trans5,8tetradecadienoyl carnitine; O-butanoylcarnitine; tiglyl carnitine; glutaryl carnitine; O-hexanoylcarnitine; O-octanoyl-L-carnitine; erucic acid; behenate; isovaleryl carnitine; O-tetradecanoyl-L-carnitine; decanoate; trans-4-hydroxy-L-proline; cobamamide; S-sulfo-L-cysteine; FMN(3-); coenzyme Q10; ubiquinol-10; 5-oxoprolinate; dCMP(2-); 3'-S-hydroxy-pravastatin; 3'-S-hydroxy-pravastatin-tetranor; deoxy-fluvastatin-dinor; N-desisopropyl-fluvastatin; trans-lactone-fluvastatin; hexanoate; D-glucopyranose.